One subsystem of AGORA 1.03 Lactobacillus reuteri MM2-3, a genome-scale metabolic model of Lactobacillus reuteri MM2-3: 117 reactions and 65 genes.

- Propane-1,3-diol [extracellular space] ⇌ Propane-1,3-diol [cytosol]. 1,3-propanediol transporter via diffusion, no gene assigned.
- 4-hydroxybenzoate [extracellular space] + proton [extracellular space] ⇌ 4-hydroxybenzoate [cytosol] + proton [cytosol]. 4-Hydroxybenzoate transport via proton symport, no gene assigned.
- acetaldehyde [extracellular space] ⇌ acetaldehyde [cytosol]. Acetaldehyde Reversible Transport, no gene assigned.
- acetate [extracellular space] + proton [extracellular space] ⇌ acetate [cytosol] + proton [cytosol]. Acetate Reversible Transport via Proton Symport, no gene assigned.
- L-alanyl-L-histidine [extracellular space] + ATP [cytosol] + Water [cytosol] → ADP [cytosol] + L-alanyl-L-histidine [cytosol] + proton [cytosol] + hydrogenphosphate [cytosol]. L-alanyl-L-histidine transport via ABC system, no gene assigned.
- L-alanyl-L-threonine [extracellular space] + ATP [cytosol] + Water [cytosol] → ADP [cytosol] + L-alanyl-L-threonine [cytosol] + proton [cytosol] + hydrogenphosphate [cytosol]. L-alanyl-L-threonine transport via ABC system, no gene assigned.
- L-alanine [extracellular space] + proton [extracellular space] ⇌ L-alanine [cytosol] + proton [cytosol]. L-Alanine Reversible Transport via Proton Symport, no gene assigned.
- Allantoin [extracellular space] + proton [extracellular space] ⇌ Allantoin [cytosol] + proton [cytosol]. Allatoin transport in via proton symport, encoded by 585517.3.peg.1544.
- L-arabinose [extracellular space] + ATP [cytosol] + Water [cytosol] → ADP [cytosol] + L-arabinose [cytosol] + proton [cytosol] + hydrogenphosphate [cytosol]. L-arabinose transport via ABC system (EC 3.6.3.17), no gene assigned.
- L-arabinose [extracellular space] + proton [extracellular space] ⇌ L-arabinose [cytosol] + proton [cytosol]. L-arabinose transport via proton symport, encoded by 585517.3.peg.1090.
- L-argininium(1+) [extracellular space] + ATP [cytosol] + Water [cytosol] → ADP [cytosol] + L-argininium(1+) [cytosol] + proton [cytosol] + hydrogenphosphate [cytosol]. L-arginine transport via ABC system (EC 3.6.3.21), no gene assigned.
- L-argininium(1+) [extracellular space] + Ornithine [cytosol] ⇌ L-argininium(1+) [cytosol] + Ornithine [extracellular space]. Y+Lat2 Utilized Transport, encoded by (585517.3.peg.1121 and 585517.3.peg.1122) or (585517.3.peg.289 and 585517.3.peg.290) or 585517.3.peg.582 or 585517.3.peg.741.
- Arsenobetaine [extracellular space] + ATP [cytosol] + Water [cytosol] → ADP [cytosol] + Arsenobetaine [cytosol] + proton [cytosol] + hydrogenphosphate [cytosol]. arsenobetaine transport in via ABC system, encoded by 585517.3.peg.1572.
- L-asparagine [extracellular space] + proton [extracellular space] ⇌ L-asparagine [cytosol] + proton [cytosol]. L-asparagine reversible transport via proton symport, no gene assigned.
- ATP [cytosol] + Biotin [extracellular space] + Water [cytosol] → ADP [cytosol] + Biotin [cytosol] + proton [cytosol] + hydrogenphosphate [cytosol]. Biotin transport via ABC system, encoded by 585517.3.peg.1373.
- ATP [cytosol] + calcium(2+) [extracellular space] + Water [cytosol] → ADP [cytosol] + calcium(2+) [cytosol] + proton [cytosol] + hydrogenphosphate [cytosol]. calcium transport via ABC system (EC 3.6.3, 3.6.3.8), no gene assigned.
- Adenosylcobalamin [cytosol] → Adenosylcobalamin [extracellular space]. Release of B12 by SIMPle Diffusion, no gene assigned.
- Cob(I)alamin [cytosol] → Cob(I)alamin [extracellular space]. Cobalamin secretion, no gene assigned.
- ATP [cytosol] + Cadmium [cytosol] + Water [cytosol] → ADP [cytosol] + Cadmium [extracellular space] + proton [cytosol] + hydrogenphosphate [cytosol]. cadmium transport out via ABC system (EC 3.6.3.3, 3.6.3.46), encoded by 585517.3.peg.626 and 585517.3.peg.627.
- Cadmium [cytosol] + proton [extracellular space] + potassium [extracellular space] ⇌ Cadmium [extracellular space] + proton [cytosol] + potassium [cytosol]. cadmium transport out via antiport, reversible, encoded by 585517.3.peg.702.
- potassium [extracellular space] ⇌ potassium [cytosol]. potassium transport via uniport reversible (facilitated diffusion), encoded by 585517.3.peg.951.
- proton [extracellular space] + potassium [cytosol] → proton [cytosol] + potassium [extracellular space]. potassium proton antiporter irreversible, encoded by 585517.3.peg.20 and 585517.3.peg.21 and 585517.3.peg.753.
- proton [extracellular space] + potassium [extracellular space] + Zinc [cytosol] ⇌ proton [cytosol] + potassium [cytosol] + Zinc [extracellular space]. Zinc transport out via antiport, encoded by 585517.3.peg.702.
- ATP [cytosol] + Water [cytosol] + Zinc [extracellular space] → ADP [cytosol] + proton [cytosol] + hydrogenphosphate [cytosol] + Zinc [cytosol]. zinc transport via ABC system (EC 3.6.3.5), encoded by 585517.3.peg.1604 and 585517.3.peg.1605 and 585517.3.peg.1606.
- ATP [cytosol] + L-cysteinylglycine [extracellular space] + Water [cytosol] → ADP [cytosol] + L-cysteinylglycine [cytosol] + proton [cytosol] + hydrogenphosphate [cytosol]. L-cysteinylglycine transport via ABC system, no gene assigned.
- carbon dioxide [extracellular space] ⇌ carbon dioxide [cytosol]. CO2 Transporter via Diffusion, no gene assigned.
- Co2+ [cytosol] ⇌ Co2+ [extracellular space]. cobalt transport in/out via permease (no H+), encoded by 585517.3.peg.282.
- cytosine [extracellular space] + proton [extracellular space] → cytosine [cytosol] + proton [cytosol]. cytosine transport in via proton symport, encoded by 585517.3.peg.1544.
- ATP [cytosol] + crotonobetaine [extracellular space] + Water [cytosol] → ADP [cytosol] + crotonobetaine [cytosol] + proton [cytosol] + hydrogenphosphate [cytosol]. Crotono-betaine ABC transport, encoded by 585517.3.peg.1572.
- L-cysteine [extracellular space] + proton [extracellular space] ⇌ L-cysteine [cytosol] + proton [cytosol]. L-cysteine reversible transport via proton symport, no gene assigned.
- Diacetyl [cytosol] + proton [extracellular space] → Diacetyl [extracellular space] + proton [cytosol]. diacetyl transport out via proton antiport, no gene assigned.
- D-alanine [extracellular space] + proton [extracellular space] ⇌ D-alanine [cytosol] + proton [cytosol]. D-Alanine Transport via Proton Symport, encoded by 585517.3.peg.1672 or 585517.3.peg.1672 or 585517.3.peg.503 or 585517.3.peg.503.
- laurate [extracellular space] ⇌ laurate [cytosol]. Fatty acid (dodecanoate) transport via facilitated irreversible diffusion, no gene assigned.
- ATP [cytosol] + Dextrin [extracellular space] + Water [cytosol] → ADP [cytosol] + Dextrin [cytosol] + proton [cytosol] + hydrogenphosphate [cytosol]. Dextrin uptake via ABC transporter, no gene assigned.
- Dephospho-CoA [extracellular space] + 2 proton [extracellular space] → Dephospho-CoA [cytosol] + 2 proton [cytosol]. Dephospho-CoA transporter, irreversible, no gene assigned.
- ATP [cytosol] + 2-deoxy-D-ribose [extracellular space] + Water [cytosol] → ADP [cytosol] + 2-deoxy-D-ribose [cytosol] + proton [cytosol] + hydrogenphosphate [cytosol]. Deoxyribose transport via ABC system, encoded by 585517.3.peg.1162.
- proton [extracellular space] + D-serine [extracellular space] ⇌ proton [cytosol] + D-serine [cytosol]. d_Serine transport via proton symport, encoded by 585517.3.peg.1672 or 585517.3.peg.503.
- proton [extracellular space] + (R)-lactate [extracellular space] ⇌ proton [cytosol] + (R)-lactate [cytosol]. D-Lactate Transport via Proton Symport, no gene assigned.
- ethanol [extracellular space] ⇌ ethanol [cytosol]. Ethanol Reversible Transport, no gene assigned.
- ATP [cytosol] + Fe2+ [extracellular space] + Water [cytosol] → ADP [cytosol] + Fe2+ [cytosol] + proton [cytosol] + hydrogenphosphate [cytosol]. iron (II) transport via ABC system, encoded by 585517.3.peg.803.
- ATP [cytosol] + Fe3+ [extracellular space] + Water [cytosol] → ADP [cytosol] + Fe3+ [cytosol] + proton [cytosol] + hydrogenphosphate [cytosol]. iron (III) transport via ABC system (EC 3.6.3.30), no gene assigned.
- Fumarate [extracellular space] + proton [extracellular space] ⇌ Fumarate [cytosol] + proton [cytosol]. fumarate reversible transport via symport, no gene assigned.
- galactitol [extracellular space] + Phosphoenolpyruvate [cytosol] → Galactitol 1-phosphate [cytosol] + pyruvate [cytosol]. Galactitol transport via PEP:Pyr PTS, encoded by (585517.3.peg.1111 and 585517.3.peg.129) or (585517.3.peg.129 and 585517.3.peg.5).
- ATP [cytosol] + D-Galactose [extracellular space] + Water [cytosol] → ADP [cytosol] + D-Galactose [cytosol] + proton [cytosol] + hydrogenphosphate [cytosol]. D-galactose transport via ABC system (EC 3.6.3.17), no gene assigned.
- D-Galactose [extracellular space] + 2 proton [extracellular space] ⇌ D-Galactose [cytosol] + 2 proton [cytosol]. D-Galactose Transport via Proton Symport, encoded by 585517.3.peg.1090 or 585517.3.peg.1161.
- ATP [cytosol] + gamma-butyrobetaine [extracellular space] + Water [cytosol] → ADP [cytosol] + gamma-butyrobetaine [cytosol] + proton [cytosol] + hydrogenphosphate [cytosol]. gbbtn[c] ABC transport, encoded by 585517.3.peg.1572.
- D-gluconate [extracellular space] + proton [extracellular space] ⇌ D-gluconate [cytosol] + proton [cytosol]. D-gluconate transport via proton symport, reversible, encoded by 585517.3.peg.1435 or 585517.3.peg.757.
- D-glucose [extracellular space] + proton [extracellular space] → D-glucose [cytosol] + proton [cytosol]. D-glucose transport in via proton symport, encoded by 585517.3.peg.1161.
- ATP [cytosol] + L-glutamine [extracellular space] + Water [cytosol] → ADP [cytosol] + L-glutamine [cytosol] + proton [cytosol] + hydrogenphosphate [cytosol]. L-glutamine transport via ABC system (EC 3.6.3.21), encoded by 585517.3.peg.502 and 585517.3.peg.707.
- L-glutamate(1-) [extracellular space] + proton [extracellular space] ⇌ L-glutamate(1-) [cytosol] + proton [cytosol]. L-glutamate transport via proton symport, reversible, encoded by 585517.3.peg.227.
- ATP [cytosol] + glycine betaine [extracellular space] + Water [cytosol] → ADP [cytosol] + glycine betaine [cytosol] + proton [cytosol] + hydrogenphosphate [cytosol]. Glycine betaine transport via ABC system, encoded by 585517.3.peg.1572 and 585517.3.peg.1573.
- Glycerol [cytosol] ⇌ Glycerol [extracellular space]. Glycerol Transport via Channel, encoded by 585517.3.peg.209.
- Glycine [extracellular space] + proton [extracellular space] ⇌ Glycine [cytosol] + proton [cytosol]. Glycine Reversible Transport via Proton Symport, encoded by 585517.3.peg.1672 or 585517.3.peg.503.
- Water [extracellular space] ⇌ Water [cytosol]. H2O Transport via Diffusion, no gene assigned.
- Hydrogen [cytosol] ⇌ Hydrogen [extracellular space]. hydrogen transport, no gene assigned.
- Hexadecanoate (n-C16:0) [extracellular space] ⇌ Hexadecanoate (n-C16:0) [cytosol]. Fatty Acid Transport via Diffusion, no gene assigned.
- ATP [cytosol] + Water [cytosol] + Hg2+ [cytosol] → ADP [cytosol] + proton [cytosol] + Hg2+ [extracellular space] + hydrogenphosphate [cytosol]. Mercury (Hg+2) ABC transporter, encoded by 585517.3.peg.626 and 585517.3.peg.627.
- proton [extracellular space] + L-histidine [extracellular space] ⇌ proton [cytosol] + L-histidine [cytosol]. L-histidine reversible transport via proton symport, no gene assigned.
- Hypoxanthine [extracellular space] ⇌ Hypoxanthine [cytosol]. Hypoxanthine Transport, encoded by 585517.3.peg.998.
- proton [extracellular space] + L-isoleucine [extracellular space] ⇌ proton [cytosol] + L-isoleucine [cytosol]. L-isoleucine reversible transport via proton symport, encoded by 585517.3.peg.139 or 585517.3.peg.266.
- proton [extracellular space] + indole-3-acetate [extracellular space] ⇌ proton [cytosol] + indole-3-acetate [cytosol]. Indole-3-acetate transport in via proton symport reversible, no gene assigned.
- proton [extracellular space] + L-leucine [extracellular space] ⇌ proton [cytosol] + L-leucine [cytosol]. L-leucine reversible transport via proton symport, encoded by 585517.3.peg.139 or 585517.3.peg.266.
- proton [extracellular space] + L-lysinium(1+) [extracellular space] ⇌ proton [cytosol] + L-lysinium(1+) [cytosol]. L-lysine reversible transport via proton symport, encoded by 585517.3.peg.695.
- proton [extracellular space] + (S)-lactate [extracellular space] ⇌ proton [cytosol] + (S)-lactate [cytosol]. L-Lactate Reversible Transport via Proton Symport, no gene assigned.
- ATP [cytosol] + Water [cytosol] + Maltose [extracellular space] → ADP [cytosol] + proton [cytosol] + Maltose [cytosol] + hydrogenphosphate [cytosol]. maltose transport via ABC system (EC 3.6.3.19), no gene assigned.
- ATP [cytosol] + Water [cytosol] + mannotriose (beta-1,4) [extracellular space] → ADP [cytosol] + proton [cytosol] + mannotriose (beta-1,4) [cytosol] + hydrogenphosphate [cytosol]. mannotriose transport via ABC transporter, no gene assigned.
- ATP [cytosol] + Water [cytosol] + Melibiose [extracellular space] → ADP [cytosol] + proton [cytosol] + Melibiose [cytosol] + hydrogenphosphate [cytosol]. melibiose transport via ABC system (import), no gene assigned.
- ATP [cytosol] + Water [cytosol] + D-Methionine [extracellular space] → ADP [cytosol] + proton [cytosol] + D-Methionine [cytosol] + hydrogenphosphate [cytosol]. D-methionine transport via ABC system, encoded by 585517.3.peg.1578 and 585517.3.peg.1580 and 585517.3.peg.1772 and 585517.3.peg.47.
- ATP [cytosol] + Water [cytosol] + L-Methionine Sulfoxide [extracellular space] → ADP [cytosol] + proton [cytosol] + L-Methionine Sulfoxide [cytosol] + hydrogenphosphate [cytosol]. L-methionine S-oxide transport via ABC system, encoded by 585517.3.peg.1578 and 585517.3.peg.1580 and 585517.3.peg.1772 and 585517.3.peg.47.
- L-Methionine Sulfoxide + Reduced thioredoxin ⇌ Water + L-methionine + Oxidized thioredoxin in the cytosol. L-methionine-S-oxide reductase, reversible, encoded by 585517.3.peg.1773.
- ATP [cytosol] + Water [cytosol] + L-methionine-R-sulfoxide [extracellular space] → ADP [cytosol] + proton [cytosol] + L-methionine-R-sulfoxide [cytosol] + hydrogenphosphate [cytosol]. L-methionine R-oxide transport via ABC system, encoded by 585517.3.peg.1578 and 585517.3.peg.1580 and 585517.3.peg.1772 and 585517.3.peg.47.
- ATP [cytosol] + Water [cytosol] + L-methionine [extracellular space] → ADP [cytosol] + proton [cytosol] + L-methionine [cytosol] + hydrogenphosphate [cytosol]. L-methionine transport via ABC system, encoded by 585517.3.peg.1578 and 585517.3.peg.1580 and 585517.3.peg.1772 and 585517.3.peg.47.
- proton [extracellular space] + Mn2+ [extracellular space] → proton [cytosol] + Mn2+ [cytosol]. manganese transport in via proton symport, encoded by 585517.3.peg.317 or 585517.3.peg.751.
- proton [cytosol] + Nicotinate [cytosol] ⇌ proton [extracellular space] + Nicotinate [extracellular space]. Nicotinic acid transport by proton symport reversible, no gene assigned.
- proton [extracellular space] + Sodium [cytosol] ⇌ proton [cytosol] + Sodium [extracellular space]. Sodium Proton Antiporter (H:Na Is 1:1), encoded by 585517.3.peg.123 or 585517.3.peg.123.
- Ammonium [extracellular space] ⇌ Ammonium [cytosol]. Transport of Ammonium ion, encoded by 585517.3.peg.611.
- NMN [extracellular space] → NMN [cytosol]. NMN permease, no gene assigned.
- proton [extracellular space] + Nitrate [extracellular space] → proton [cytosol] + Nitrate [cytosol]. nitrate transport in via proton symport, encoded by 585517.3.peg.923.
- O2 [extracellular space] ⇌ O2 [cytosol]. O2 Transport (Diffusion), no gene assigned.
- octadecanoate (n-C18:0) [extracellular space] ⇌ octadecanoate (n-C18:0) [cytosol]. Fatty Acid Transport via Diffusion, no gene assigned.
- ATP [cytosol] + Water [cytosol] + Lead [cytosol] → ADP [cytosol] + proton [cytosol] + Lead [extracellular space] + hydrogenphosphate [cytosol]. Lead (Pb+2) ABC transporter, encoded by 585517.3.peg.626 and 585517.3.peg.627.
- proton [extracellular space] + L-phenylalanine [extracellular space] ⇌ proton [cytosol] + L-phenylalanine [cytosol]. L-phenylalanine reversible transport via proton symport, no gene assigned.
- ATP [cytosol] + Water [cytosol] + hydrogenphosphate [extracellular space] → ADP [cytosol] + proton [cytosol] + 2 hydrogenphosphate [cytosol]. phosphate transport via ABC system (EC 3.6.3.27), encoded by 585517.3.peg.28 and 585517.3.peg.29 and 585517.3.peg.30 and 585517.3.peg.31.
- ATP [cytosol] + Water [cytosol] + (R)-Pantothenate [extracellular space] → ADP [cytosol] + proton [cytosol] + hydrogenphosphate [cytosol] + (R)-Pantothenate [cytosol]. Pantothenate transport via ECF transporter, no gene assigned.
- ATP [cytosol] + Water [cytosol] + L-proline [extracellular space] → ADP [cytosol] + proton [cytosol] + hydrogenphosphate [cytosol] + L-proline [cytosol]. L-proline transport via ABC system, encoded by 585517.3.peg.1573.
- ATP [cytosol] + Water [cytosol] + Putrescine [extracellular space] → ADP [cytosol] + proton [cytosol] + hydrogenphosphate [cytosol] + Putrescine [cytosol]. Putrescine-ABC transport (EC 3.6.3.31), encoded by 585517.3.peg.101 and 585517.3.peg.102 and 585517.3.peg.103 and 585517.3.peg.104.
- Pyridoxine [extracellular space] ⇌ Pyridoxine [cytosol]. Transport of Pyridoxine via Diffusion, no gene assigned.
- Pyridoxal [extracellular space] ⇌ Pyridoxal [cytosol]. Transport of Pyridoxal, no gene assigned.
- ATP [cytosol] + Water [cytosol] + Raffinose [extracellular space] → ADP [cytosol] + proton [cytosol] + hydrogenphosphate [cytosol] + Raffinose [cytosol]. raffinose transport via ABC system (import), no gene assigned.
- proton [extracellular space] + Riboflavin [extracellular space] ⇌ proton [cytosol] + Riboflavin [cytosol]. riboflavin transport in via proton symport reversible, encoded by 585517.3.peg.1397.
- proton [extracellular space] + L-serine [extracellular space] ⇌ proton [cytosol] + L-serine [cytosol]. L-serine reversible transport via proton symport, encoded by 585517.3.peg.1672 or 585517.3.peg.503.
- proton [extracellular space] + sulfate [extracellular space] ⇌ proton [cytosol] + sulfate [cytosol]. sulfate transport in via proton symport, no gene assigned.
- ATP [cytosol] + Water [cytosol] + Spermidine [extracellular space] → ADP [cytosol] + proton [cytosol] + hydrogenphosphate [cytosol] + Spermidine [cytosol]. spermidine transport via ABC system (EC 3.6.3.31), encoded by 585517.3.peg.101 and 585517.3.peg.102 and 585517.3.peg.103 and 585517.3.peg.104.
- ATP [cytosol] + Water [cytosol] + Stachyose [extracellular space] → ADP [cytosol] + proton [cytosol] + hydrogenphosphate [cytosol] + Stachyose [cytosol]. stachyose transport via ABC system (import), no gene assigned.
- proton [extracellular space] + Succinate [extracellular space] ⇌ proton [cytosol] + Succinate [cytosol]. succinate transport via proton symport, no gene assigned.
- proton [extracellular space] + Sucrose [extracellular space] → proton [cytosol] + Sucrose [cytosol]. sucrose transport in via proton symport, no gene assigned.
- ATP [cytosol] + Water [cytosol] + Thiamin [extracellular space] → ADP [cytosol] + proton [cytosol] + hydrogenphosphate [cytosol] + Thiamin [cytosol]. thiamine transport via ABC system, encoded by 585517.3.peg.120 and 585517.3.peg.121.
- proton [cytosol] + Thiamin [extracellular space] ⇌ proton [extracellular space] + Thiamin [cytosol]. Thiamine Transport in via Proton Antiport, encoded by 585517.3.peg.1544.
- proton [extracellular space] + L-threonine [extracellular space] ⇌ proton [cytosol] + L-threonine [cytosol]. L-threonine reversible transport via proton symport, no gene assigned.
- proton [extracellular space] + L-tryptophan [extracellular space] ⇌ proton [cytosol] + L-tryptophan [cytosol]. L-tryptophan reversible transport via proton symport, no gene assigned.
- tetradecanoate (n-C14:0) [extracellular space] ⇌ tetradecanoate (n-C14:0) [cytosol]. Tetradecanoate (Transport), no gene assigned.
- proton [extracellular space] + L-tyrosine [extracellular space] ⇌ proton [cytosol] + L-tyrosine [cytosol]. L-tyrosine reversible transport via proton symport, no gene assigned.
- proton [extracellular space] + uracil [extracellular space] → proton [cytosol] + uracil [cytosol]. uracil transport in via proton symport, encoded by 585517.3.peg.1108 or 585517.3.peg.1544.
- Urea [extracellular space] ⇌ Urea [cytosol]. Urea Transport via Facilitate Diffusion, no gene assigned.
- proton [extracellular space] + L-valine [extracellular space] ⇌ proton [cytosol] + L-valine [cytosol]. L-valine reversible transport via proton symport, encoded by 585517.3.peg.139 or 585517.3.peg.266.
- proton [extracellular space] + Xanthine [extracellular space] → proton [cytosol] + Xanthine [cytosol]. xanthine transport in via proton symport, encoded by 585517.3.peg.284.
- aldehydo-D-xylose [extracellular space] ⇌ aldehydo-D-xylose [cytosol]. D-Xylose Reversible Transport, encoded by 585517.3.peg.1090.
- L-glutamate(1-) [extracellular space] + Sodium [extracellular space] → L-glutamate(1-) [cytosol] + Sodium [cytosol]. Major Facilitator (Mfs) Tcdb:2.A.18.6.3, encoded by 585517.3.peg.227.
- Chloride [extracellular space] ⇌ Chloride [cytosol]. Major Facilitator(MFS) TCDB:2.A.1.14.6, encoded by 585517.3.peg.781.
- ATP [cytosol] + Cu2+ [extracellular space] + Water [cytosol] → ADP [cytosol] + Cu2+ [cytosol] + proton [cytosol] + hydrogenphosphate [cytosol]. Copper transport via ABC system (EC 3.6.3.4), encoded by 585517.3.peg.626 and 585517.3.peg.627.
- ATP [cytosol] + Cu2+ [cytosol] + Water [cytosol] → ADP [cytosol] + Cu2+ [extracellular space] + proton [cytosol] + hydrogenphosphate [cytosol]. Copper export via ATPase (EC 3.6.3, 3.6.3.4), encoded by 585517.3.peg.626 and 585517.3.peg.627.
- ATP [cytosol] + Water [cytosol] + magnesium [extracellular space] → ADP [cytosol] + proton [cytosol] + magnesium [cytosol] + hydrogenphosphate [cytosol]. magnesium transport via ABC system (EC 3.6.3.2), no gene assigned.
- magnesium [cytosol] ⇌ magnesium [extracellular space]. magnesium transport in/out via permease (no H+), encoded by 585517.3.peg.282.
- proton [extracellular space] + Nitrite [extracellular space] ⇌ proton [cytosol] + Nitrite [cytosol]. nitrite transport in via proton symport, reversible, encoded by 585517.3.peg.923.
- Nitrite [cytosol] + Nitrate [extracellular space] → Nitrite [extracellular space] + Nitrate [cytosol]. nitrate transport in via nitrite antiport, encoded by HMPREF0535_1572.
- ATP [cytosol] + Water [cytosol] + D-ribose [cytosol] → ADP [cytosol] + proton [cytosol] + hydrogenphosphate [cytosol] + D-ribose [extracellular space]. D-ribose transport out via ABC system, encoded by 585517.3.peg.1162.
- ATP [cytosol] + Water [cytosol] + D-ribose [extracellular space] → ADP [cytosol] + proton [cytosol] + hydrogenphosphate [cytosol] + D-ribose [cytosol]. D-ribose transport via ABC system (EC 3.6.3.17), encoded by 585517.3.peg.1162.

Subsystem: Transport, extracellular